Organism: Homo sapiens
Category: Metabolite Pathway / Metabolic

## Summary
A triglyceride (TG, triacylglycerol, TAG, or triacylglyceride) is an ester derived from glycerol and three fatty acids. Triglycerides are the main constituents of body fat in humans and other animals, as well as vegetable fat. They are also present in the blood to enable the bidirectional transference of adipose fat and blood glucose from the liver, and are a major component of human skin oils. (Wikipedia) De novo biosynthesis of triglycerides is also known as the phosphatidic acid pathway, and it is mainly associated with the liver and adipose tissue. All membrane-localized enzymes are coloured dark green in the image. First, dihydroxyacetone phosphate (or glycerone phosphate) from glycolysis is used by the cytosolic enzyme glycerol-3-phosphate dehydrogenase [NAD(+)] to synthesize sn-glycerol 3-phosphate. Second, the mitochondrial outer membrane enzyme glycerol-3-phosphate acyltransferase esterifies an acyl-group to the sn-1 position of sn-glycerol 3-phosphate to form 1-acyl-sn-glycerol 3-phosphate (lysophosphatidic acid or LPA). The next three steps are localized to the endoplasmic reticulum membrane. The enzyme 1-acyl-sn-glycerol-3-phosphate acyltransferase converts LPA into phosphatidic acid (1,2-diacyl-sn-glycerol 3-phosphate) by esterifying an acyl-group to the sn-2 position of the glycerol backbone. Next, magnesium-dependent phosphatidate phosphatase catalyzes the conversion of phosphatidic acid into diacylglycerol. Last, the enzyme diacylglycerol O-acyltransferase synthesizes triacylglycerol from diacylglycerol and a fatty acyl-CoA.

## Steps
1. NADH + Dihydroxyacetone phosphate + Hydrogen Ion => NAD + Glycerol 3-phosphate; catalysed by Glycerol-3-phosphate dehydrogenase [NAD(+)], cytoplasmic (GPD1)
2. Palmityl-CoA + Glycerol 3-phosphate => Coenzyme A + LPA(16:0/0:0); catalysed by Glycerol-3-phosphate acyltransferase 1, mitochondrial (GPAM)
3. LPA(16:0/0:0) + Adrenoyl-CoA => Coenzyme A + PA(16:0/22:4(7Z,10Z,13Z,16Z)); catalysed by 1-acyl-sn-glycerol-3-phosphate acyltransferase alpha (AGPAT1)
4. PA(16:0/22:4(7Z,10Z,13Z,16Z)) + Water => DG(16:0/22:4(7Z,10Z,13Z,16Z)/0:0) + Phosphate; catalysed by Phosphatidate phosphatase LPIN1 (LPIN1)
5. DG(16:0/22:4(7Z,10Z,13Z,16Z)/0:0) + Eicosapentaenoyl-CoA => Coenzyme A + TG(16:0/22:4(7Z,10Z,13Z,16Z)/20:5(5Z,8Z,11Z,14Z,17Z)); catalysed by Diacylglycerol O-acyltransferase 1 (DGAT1)

## Linked pathways
Glycolysis via Dihydroxyacetone phosphate

## Proteins
Glycerol-3-phosphate acyltransferase 1, mitochondrial (GPAM, Q9HCL2); Glycerol-3-phosphate dehydrogenase [NAD(+)], cytoplasmic (GPD1, P21695); 1-acyl-sn-glycerol-3-phosphate acyltransferase alpha (AGPAT1, Q99943); Diacylglycerol O-acyltransferase 1 (DGAT1, O75907); Phosphatidate phosphatase LPIN1 (LPIN1, Q14693)

## Metabolites
Adrenoyl-CoA; Coenzyme A; DG(16:0/22:4(7Z,10Z,13Z,16Z)/0:0); Dihydroxyacetone phosphate; Eicosapentaenoyl-CoA; Glycerol 3-phosphate; Hydrogen Ion; LPA(16:0/0:0); NAD; NADH; PA(16:0/22:4(7Z,10Z,13Z,16Z)); Palmityl-CoA; Phosphate; TG(16:0/22:4(7Z,10Z,13Z,16Z)/20:5(5Z,8Z,11Z,14Z,17Z)); Water

## References
PMID 18238778, PMID 21873652, PMID 16214399, PMID 8944226, PMID 24549054, PMID 7772607, PMID 14702039, PMID 17974005

Pathway: De Novo Triacylglycerol Biosynthesis TG(16:0/22:4(7Z,10Z,13Z,16Z)/20:5(5Z,8Z,11Z,14Z,17Z)) (SMP0018067, PW018942)